One subsystem of AGORA2 Escherichia coli KTE140, a genome-scale metabolic model of Escherichia coli KTE140, version 2.01: 16 reactions and 19 genes.

1. 3,4-Dihydroxy-2-butanone-4-phosphate synthase, EC 4.1.99.12
   D-ribulose 5-phosphate(2-) → 3,4-dihydroxy-2-butanone 4-phosphate + Formate + H+  (cytosol)
   Genes: 1182720.3.3939_6.peg

2. riboflavin synthase, EC 2.5.1.9
   4-(1-D-Ribitylamino)-5-aminouracil + 3,4-dihydroxy-2-butanone 4-phosphate → 6,7-Dimethyl-8-(1-D-ribityl)lumazine + 2 H2O + phosphate  (cytosol)
   Genes: 1182720.3.949_8.peg

3. riboflavin synthase, EC 2.5.1.9
   2 6,7-Dimethyl-8-(1-D-ribityl)lumazine → 4-(1-D-Ribitylamino)-5-aminouracil + Riboflavin  (cytosol)
   Genes: 1182720.3.2321_10.peg

4. CTP:riboflavin 5-phosphotransferase
   CTP + Riboflavin ⇌ CDP + FMN + H+  (cytosol)
   Genes: WP_001309778.1

5. Acid Phosphatase (FMN), EC 3.1.3.2
   FMN + H2O → phosphate + Riboflavin  (cytosol)
   Genes: WP_000114248.1

6. Riboflavin Kinase, EC 2.7.1.26
   ATP + Riboflavin → ADP + FMN + H+  (cytosol)
   Genes: 1182720.3.559_19_17.peg

7. FMN Adenylyltransferase, EC 2.7.7.2
   ATP + FMN + H+ → FAD + Diphosphate  (cytosol)
   Genes: 1182720.3.559_19_17.peg

8. FMN reductase, EC 1.5.1.29
   FMN + H+ + NADH → Reduced FMN + NAD+  (cytosol)
   Genes: WP_001028095.1 or A1YQ_RS15860

9. diaminohydroxyphosphoribosylaminopryrimidine deaminase (25drapp), EC 3.5.4.26
   2,5-Diamino-6-(ribosylamino)-4-(3H)-pyrimidinone 5-phosphate + H2O + H+ → 5-Amino-6-(5-phosphoribosylamino)uracil + Ammonium  (cytosol)
   Genes: 1182720.3.948_2_5.peg

10. 5-amino-6-(5-phosphoribosylamino)uracil reductase, EC 1.1.1.193
   5-Amino-6-(5-phosphoribosylamino)uracil + H+ + NADPH → 5-Amino-6-(5-phosphoribitylamino)uracil + NADP+  (cytosol)
   Genes: 1182720.3.948_2_5.peg

11. pyrimidine phosphatase, EC 3.1.3.-
   5-Amino-6-(5-phosphoribitylamino)uracil + H2O → 4-(1-D-Ribitylamino)-5-aminouracil + phosphate  (cytosol)
   Genes: WP_001309561.1

12. Ferroxidase, EC 1.16.3.1
   4 Fe2+ + 4 H+ + O2 → 4 Fe3+ + 2 H2O  (cytosol)
   Genes: A1YQ_RS16730

13. GTP cyclohydrolase II, EC 3.5.4.25
   GTP + 3 H2O → 2,5-Diamino-6-hydroxy-4-(5-phosphoribosylamino)-pyrimidine + Formate + 2 H+ + Diphosphate  (cytosol)
   Genes: 1182720.3.2015.peg

14. diaminohydroxyphosphoribosylaminopyrimidine deaminase, EC 3.5.4.26
   2,5-Diamino-6-hydroxy-4-(5-phosphoribosylamino)-pyrimidine + H2O + H+ → 5-Amino-6-(5-phosphoribosylamino)uracil + Ammonium  (cytosol)
   Genes: A1YQ_RS18995 and A1YQ_RS18995

15. GTP diphosphokinase, EC 2.7.6.5
   ATP + GTP → AMP + Guanosine 3-diphosphate 5-triphosphate + H+  (cytosol)
   Genes: A1YQ_RS06110 or A1YQ_RS01905 or WP_000226815.1

16. 5-Nucleotidase (dTMP), EC 3.1.3.35, 3.1.3.5, 3.1.3.89
   H2O + NMN → phosphate + N-Ribosylnicotinamide  (cytosol)
   Genes: (A1YQ_RS18665 or A1YQ_RS00205) or A1YQ_RS22980

Genes: WP_000114248.1, 1182720.3.948_2_5.peg, 1182720.3.3939_6.peg, A1YQ_RS18995, A1YQ_RS16730, 1182720.3.559_19_17.peg, WP_001028095.1, A1YQ_RS15860, 1182720.3.2015.peg, A1YQ_RS06110, A1YQ_RS01905, WP_000226815.1, A1YQ_RS18665, A1YQ_RS00205, A1YQ_RS22980, WP_001309561.1, WP_001309778.1, 1182720.3.949_8.peg, 1182720.3.2321_10.peg

Subsystem: Vitamin B2 metabolism